Valine, leucine and isoleucine degradation in Parabacteroides sp. ASF519
Subsystem of Parabacteroides_sp__ASF519_SEED_model (gregmedlock/bagm), a genome-scale metabolic model of Parabacteroides sp. ASF519. It holds 6 reactions and 4 genes.
The model file names no subsystems; reactions are grouped by the subsystem or pathway that their identifiers have in BiGG, VMH, KEGG or MetaCyc, so a group may be only a fragment of its pathway.

reaction | equation | compartment | EC | gene rule | PMID
Propanoyl-CoA:carbon-dioxide ligase (ADP-forming) | ATP + Propionyl-CoA + H2CO3 => ADP + Phosphate + H+ + D-methylmalonyl-CoA | cytosol_0 | 6.4.1.3 | fig|1235803.3.peg.4841 | -
Methylmalonyl CoA epimerase | L-methylmalonyl-CoA <=> D-methylmalonyl-CoA | cytosol_0 | 5.1.99.1 | fig|1235803.3.peg.409 | -
L-Isoleucine:2-oxoglutarate aminotransferase | 2-Oxoglutarate + L-Isoleucine <=> L-Glutamate + 3MOP | cytosol_0 | 2.6.1.42 | fig|1235803.3.peg.4074 | -
L-Valine:2-oxoglutarate aminotransferase | 2-Oxoglutarate + L-Valine <=> L-Glutamate + 3-Methyl-2-oxobutanoate | cytosol_0 | 2.6.1.42, 2.6.1.6 | fig|1235803.3.peg.4074 | -
L-Leucine:2-oxoglutarate aminotransferase | 2-Oxoglutarate + L-Leucine <=> L-Glutamate + 4MOP | cytosol_0 | 2.6.1.42, 2.6.1.6, 2.6.1.67 | fig|1235803.3.peg.4074 | -
(2S)-alpha-Leucine 2,3-aminomutase | L-Leucine <=> L-beta-Leucine | cytosol_0 | 5.4.3.7 | fig|1235803.3.peg.4850 | -